workspaceWorkingMsiModel25Aug (franciscozorrilla/Chalmers-iGEM2018): Propanoate metabolism
Organism: an organism or community that the file does not name
19 reactions and 27 genes.

1. 4-aminobutyrate transaminase (r_0068), EC 2.6.1.19
   2-oxoglutarate + gamma-aminobutyrate => L-glutamate + succinic semialdehyde  (system)
   Genes: KQC43862.1
   Note: Reaction included by getModelFromHomology

2. acetyl-CoA synthetase (r_0112), EC 6.2.1.1
   acetate + ATP + CoA => acetyl-CoA + AMP + diphosphate  (system)
   Genes: KQC42271.1 or KQC45706.1
   Note: Reaction included by getModelFromHomology

3. acetyl-CoA C-acetyltransferase (r_0103), EC 2.3.1.9
   2 acetyl-CoA => acetoacetyl-CoA + CoA  (system)
   Genes: KQC40596.1
   Note: Reaction included by getModelFromHomology

4. acetyl-Coa carboxylase (r_0108), EC 6.3.4.14, 6.4.1.2
   acetyl-CoA + ATP + bicarbonate => ADP + H+ + malonyl-CoA + phosphate  (system)
   Genes: (KQC45092.1 and KQC41338.1) or KQC41338.1 or KQC41957.1
   Note: Reaction included by getModelFromHomology

5. aconitase (r_0117), EC 4.2.1.79
   2-methylcitrate <=> (2S,3R)-3-hydroxybutane-1,2,3-tricarboxylic acid  (system)
   Genes: KQC40624.1
   Note: Reaction included by getModelFromHomology

6. glycine cleavage system (r_0501), EC 1.4.4.2, 1.8.1.4, 2.1.2.10
   L-glycine + NAD + THF => 5,10-methylenetetrahydrofolate + ammonium + CO2 + NADH  (system)
   Genes: (KQC45714.1 and KQC44949.1 and KQC40606.1) or (KQC44174.1 and KQC41939.1)
   Note: Reaction included by getModelFromHomology

7. itaconate-CoA ligase (ADP-forming) (r_0668), EC 6.2.1.5
   ATP + CoA + itaconate <=> ADP + itaconyl-CoA + phosphate  (system)
   Genes: KQC43662.1 and KQC41016.1
   Note: Reaction included by getModelFromHomology

8. L-lactaldehyde:NADP+ 1-oxidoreductase (r_0688), EC 1.1.1.-, 1.1.1.21, 1.1.1.265, 1.1.1.283
   H+ + methylglyoxal + NADPH => (S)-lactaldehyde + NADP(+)  (system)
   Genes: KQC41275.1 or KQC42888.1 or KQC43471.1 or KQC43915.1 or KQC44014.1 or KQC44477.1
   Note: Reaction included by getModelFromHomology

9. pyruvate dehydrogenase (r_0961), EC 1.2.4.1, 1.8.1.4, 2.3.1.12
   CoA + NAD + pyruvate => acetyl-CoA + CO2 + NADH  (system)
   Genes: (KQC45619.1 and KQC44219.1 and KQC40606.1) or (KQC44174.1 and KQC43707.1 and KQC41416.1)
   Note: Reaction included by getModelFromHomology

10. tetrahydrofolate aminomethyltransferase (r_1030), EC 1.4.4.2, 1.8.1.4, 2.1.2.10
   5,10-methenyl-THF + H2O => 5-formyltetrahydrofolic acid + H+  (system)
   Genes: (KQC45714.1 and KQC44949.1 and KQC40606.1) or (KQC44174.1 and KQC41939.1)
   Note: Reaction included by getModelFromHomology

11. glycine-cleavage complex (lipoamide) (r_0504), EC 1.4.4.2, 1.8.1.4, 2.1.2.10
   H+ + L-glycine + lipoamide => CO2 + S(8)-aminomethyldihydrolipoamide  (system)
   Genes: (KQC45714.1 and KQC44949.1 and KQC40606.1) or (KQC44174.1 and KQC41939.1)
   Note: Reaction included by getModelFromHomology

12. glycine-cleavage system (lipoamide) (r_0509), EC 1.4.4.2, 1.8.1.4, 2.1.2.10
   S(8)-aminomethyldihydrolipoamide + THF => 5,10-methylenetetrahydrofolate + ammonium + dihydrolipoamide  (system)
   Genes: (KQC45714.1 and KQC44949.1 and KQC40606.1) or (KQC44174.1 and KQC41939.1)
   Note: Reaction included by getModelFromHomology

13. glycine-cleavage complex (lipoamide) (r_0505), EC 1.2.4.2, 1.4.4.2, 1.8.1.4, 2.1.2.10, 2.3.1.61
   dihydrolipoamide + NAD => H+ + lipoamide + NADH  (system)
   Genes: (KQC44174.1 and KQC41939.1) or (KQC44174.1 and KQC43321.1) or (KQC44827.1 and KQC40606.1) or (KQC45714.1 and KQC44949.1 and KQC40606.1)
   Note: Reaction included by getModelFromHomology

14. oxoglutarate dehydrogenase (lipoamide) (r_0832), EC 1.2.4.2, 1.8.1.4, 2.3.1.61
   2-oxoglutarate + H+ + lipoamide => CO2 + S(8)-succinyldihydrolipoamide  (system)
   Genes: (KQC44827.1 and KQC40606.1) or (KQC44174.1 and KQC43321.1)
   Note: Reaction included by getModelFromHomology

15. oxoglutarate dehydrogenase (dihydrolipoamide S-succinyltransferase) (r_0831), EC 1.2.4.2, 1.8.1.4, 2.3.1.61
   CoA + S(8)-succinyldihydrolipoamide => dihydrolipoamide + succinyl-CoA  (system)
   Genes: (KQC44827.1 and KQC40606.1) or (KQC44174.1 and KQC43321.1)
   Note: Reaction included by getModelFromHomology

16. succinate-CoA ligase (ADP-forming) (r_1022), EC 6.2.1.5
   ADP + phosphate + succinyl-CoA => ATP + CoA + succinate  (system)
   Genes: KQC43662.1 and KQC41016.1
   Note: Reaction included by getModelFromHomology

17. glycine-cleavage complex (lipoylprotein) (r_0506), EC 1.4.4.2, 1.8.1.4, 2.1.2.10
   H+ + L-glycine + lipoylprotein => CO2 + S(8)-aminomethyldihydrolipoylprotein  (system)
   Genes: (KQC45714.1 and KQC44949.1 and KQC40606.1) or (KQC44174.1 and KQC41939.1)
   Note: Reaction included by getModelFromHomology

18. glycine-cleavage complex (lipoylprotein) (r_0507), EC 1.4.4.2, 1.8.1.4, 2.1.2.10
   S(8)-aminomethyldihydrolipoylprotein + THF => 5,10-methylenetetrahydrofolate + ammonium + dihydrolipoylprotein  (system)
   Genes: (KQC45714.1 and KQC44949.1 and KQC40606.1) or (KQC44174.1 and KQC41939.1)
   Note: Reaction included by getModelFromHomology

19. glycine-cleavage complex (lipoylprotein) (r_0508), EC 1.4.4.2, 1.8.1.4, 2.1.2.10
   dihydrolipoylprotein + NAD => H+ + lipoylprotein + NADH  (system)
   Genes: (KQC45714.1 and KQC44949.1 and KQC40606.1) or (KQC44174.1 and KQC41939.1)
   Note: Reaction included by getModelFromHomology